One subsystem of Gut microbiome atlas model msp_0128, a genome-scale metabolic model of Butyricimonas virosa (metagenomic species pangenome msp_0128): 7 reactions.
The model file names no subsystems; reactions are grouped by the subsystem or pathway that their identifiers have in BiGG, VMH, KEGG or MetaCyc, so a group may be only a fragment of its pathway.

1. rxn00735, EC 1.1.1.85
   NADH + CO2 + 2-Oxobutyrate <-> NAD + D-erythro-3-Methylmalate  (cytosol)

2. rxn02751
   H2O + Citraconate <-> D-erythro-3-Methylmalate  (cytosol)

3. (R)-2-Methylmalate hydro-lyase, EC 4.2.1.35
   D-Citramalate <-> H2O + Citraconate  (cytosol)

4. 2-Isopropylmalate hydro-lyase, EC 4.2.1.33
   2-Isopropylmalate <-> H2O + 2-Isopropylmaleate  (cytosol)

5. 3-Isopropylmalate hydro-lyase, EC 4.2.1.33
   3-Isopropylmalate <-> H2O + 2-Isopropylmaleate  (cytosol)

6. 3-Isopropylmalate:NAD+ oxidoreductase, EC 1.1.1.85
   NAD + 3-Isopropylmalate <-> NADH + H+ + 2-isopropyl-3-oxosuccinate  (cytosol)

7. 2-aceto-2-hydroxybutanoate synthase, EC 4.1.3.18
   Pyruvate + H+ + 2-Oxobutyrate -> CO2 + 2-Aceto-2-hydroxybutanoate  (cytosol)

Subsystem: Valine, leucine and isoleucine biosynthesis